One subsystem of Generated by homology with MetaCyc database (JunGeng/Microbiota-D3), a genome-scale metabolic model of Alistipes putredinis DSM 17216: 8 reactions and 9 genes.

- 5-METHYL-THF-GLU-N + L-homocysteine → L-methionine + H4PteGlun in the system. cob(I)alamin-dependent methionine synthase (EC 2.1.1.13), encoded by metH [WP_004328825.1].
- L-serine + H4PteGlun ⇌ glycine + (-)CH2H4folate + H2O in the system. serine hydroxymethyltransferase;5,10-methylenetetrahydrofolate:glycine hydroxymethyltransferase (EC 2.1.2.1), encoded by glyA [WP_004328002.1].
- glycine + NAD+ + H4PteGlun ⇌ ammonium + CO2 + (-)CH2H4folate + NADH in the system. gcv system;glycine decarboxylase;glycine cleavage complex, encoded by gcvP [WP_004329440.1] or gcvT [WP_004330094.1].
- (-)CH2H4folate + NADH + H+ → 5-METHYL-THF-GLU-N + NAD+ in the system. 5,10-methylenetetrahydrofolate reductase;methylene tetrahydrofolate reductase (EC 1.5.1.20), encoded by metF [WP_004328824.1].
- dUMP + (-)CH2H4folate → DIHYDROFOLATE-GLU-N + dTMP in the system. dTMP synthase;thymidylate synthase;5,10-methylenetetrahydrofolate:dUMP C-methyltransferase (EC 2.1.1.45), encoded by thyA [WP_004329725.1].
- DIHYDROFOLATE-GLU-N + NADPH + H+ → NADP+ + H4PteGlun in the system. dihydrofolate reductase (EC 1.5.1.3), encoded by ALIPUT_RS09700 [WP_004329727.1].
- (-)CH2H4folate + NADP+ ⇌ 5-10-METHENYL-THF-GLU-N + NADPH in the system. NADP-dependent methylene tetrahydrofolate dehydrogenase;NADP+-dependent methylenetetrahydrofolate dehydrogenase;NADP-dependent methylenetetrahydrofolate dehydrogenase;5,10-methylenetetrahydrofolate:NADP+ oxidoreductase (EC 1.5.1.5), encoded by ALIPUT_RS10225 [WP_004329856.1].
- 5-10-METHENYL-THF-GLU-N + H2O ⇌ FORMYL-THF-GLU-N + H+ in the system. methenyl tetrahydrofolate cyclohydrolase;methenyltetrahydrofolate cyclohydrolase;5,10-methenyltetrahydrofolate 5-hydrolase (decyclizing);5,10-methenyl-tetrahydropteroyl-[gamma-Glu] 5-hydrolase (decyclizing) (EC 3.5.4.9), encoded by ftcD [WP_004327948.1] or ALIPUT_RS10225 [WP_004329856.1].

Subsystem: N10-formyl-tetrahydrofolate biosynthesis